AGORA2 Staphylococcus aureus subsp aureus 21269: Aminosugar metabolism
Organism: Staphylococcus aureus subsp aureus 21269
13 reactions and 17 genes.

1. N-Acetylneuraminate lyase (ACNML), EC 4.1.3.3
   N-acetylneuraminate -> N-acetyl-D-mannosamine + Pyruvate  (cytosol)
   Genes: SA21269_RS13985

2. N-Acetyl-D-Mannosamine Kinase (AMANK), EC 2.7.1.60
   N-acetyl-D-mannosamine + ATP -> N-acetyl-D-mannosamine 6-phosphate(2-) + ADP + H+  (cytosol)
   Genes: SA21269_RS13980

3. N-acetylmannosamine 6-phosphate epimerase (AMANAPEr), EC 5.1.3.9
   N-acetyl-D-mannosamine 6-phosphate(2-) <-> N-acetyl-D-glucosamine 6-phosphate(2-)  (cytosol)
   Genes: SA21269_RS13970

4. N-Acetylglucosamine-6-Phosphate Deacetylase (AGDC), EC 3.5.1.25
   N-acetyl-D-glucosamine 6-phosphate(2-) + H2O -> Acetate + D-Glucosamine 6-phosphate  (cytosol)
   Genes: SA21269_RS13060

5. Glucosamine-6-Phosphate Deaminase (G6PDA), EC 3.5.99.6
   D-Glucosamine 6-phosphate + H2O -> D-Fructose 6-phosphate + Ammonium  (cytosol)
   Genes: SA21269_RS12570

6. Glutamine-Fructose-6-Phosphate Transaminase (GF6PTA), EC 2.6.1.16
   D-Fructose 6-phosphate + L-glutamine -> D-Glucosamine 6-phosphate + L-glutamate  (cytosol)
   Genes: 904749.3.4.peg

7. UDP-N-acetyl-D-glucosamine 2-epimerase (Hydrolysis) (UAG2EMA), EC 3.2.1.183, 5.1.3.14, 5.1.3.7
   H2O + UDP-N-acetyl-alpha-D-glucosamine(2-) <-> N-acetyl-D-mannosamine + H+ + UDP  (cytosol)
   Genes: SA21269_RS15785 or SA21269_RS17725 or SA21269_RS15740

8. UDP-N-Acetylglucosamine Diphosphorylase (UAGDP), EC 2.7.7.23
   N-Acetyl-D-glucosamine 1-phosphate + H+ + UTP -> Diphosphate + UDP-N-acetyl-alpha-D-glucosamine(2-)  (cytosol)
   Genes: 904749.3.1704_5_4.peg or 904749.3.968_5_4.peg

9. UDP-N-acetylglucosamine 2-epimerase (UAG2E), EC 5.1.3.14
   UDP-N-acetyl-alpha-D-glucosamine(2-) <-> UDP-N-acetyl-D-mannosamine  (cytosol)
   Genes: SA21269_RS17725 or SA21269_RS15785 or SA21269_RS15740

10. beta-1,4-N-acetylmannosaminyltransferase (UACMAMAT), EC 2.4.1.187
   UDP-N-acetyl-D-mannosamine + Undecaprenyl diphospho N-acetyl-glucosamine <-> N-Acetyl-beta-D-mannosaminyl-1,4-N-acetyl-D- glucosaminyldiphosphoundecaprenol + H+ + UDP  (cytosol)
   Genes: SA21269_RS15150

11. UDP-N-acetyl-D-mannosamine oxidoreductase (UACMAMO), EC 1.1.1.336
   H2O + 2 NAD+ + UDP-N-acetyl-D-mannosamine -> 3 H+ + 2 NADH + UDP-N-acetyl-D-mannosaminouronate  (cytosol)
   Genes: SA21269_RS15745

12. UDP-N-Acetylglucosamine 4-Epimerase (UAG4E), EC 5.1.3.7
   UDP-N-acetyl-alpha-D-glucosamine(2-) <-> UDP-N-acetyl-D-galactosamine(2-)  (cytosol)
   Genes: SA21269_RS15750 or SA21269_RS15925

13. UDP-N-acetylglucosamine 1-carboxyvinyltransferase (EC 2.5.1.7) (UAGCVT_r)
   Phosphoenolpyruvate + UDP-N-acetyl-alpha-D-glucosamine(2-) <-> phosphate + UDP-N-acetyl-3-O-(1-carboxyvinyl)-D-glucosamine  (cytosol)
   Genes: SA21269_RS17665 or SA21269_RS17790